Central Metabolism in an organism or community that the file does not name
Subsystem of SRR9274796.asm1 (Gibbons-Lab/2021_microbiome_course_data), a genome-scale metabolic model of an organism or community that the file does not name. It holds 3 reactions and 3 genes.
The model file names no subsystems; reactions are grouped by the subsystem or pathway that their identifiers have in BiGG, VMH, KEGG or MetaCyc, so a group may be only a fragment of its pathway.

1. 1,3-propanediol dehydrogenase, EC 1.1.1.202
   3-Hydroxypropanal + H+ + Nicotinamide adenine dinucleotide - reduced <-> 1,3-Propanediol + Nicotinamide adenine dinucleotide  (cytosol)
   Genes: k141_22_98
   Rhea 23188, 23189; KEGG R03119; MetaNetX MNXR94691

2. Fumarate reductase / succinate dehydrogenase (irreversible) (periplasmic, membrane potential dissipating)
   2 H+ [periplasm] + Menaquinone 8 [cytosol] + Succinate [cytosol] -> Fumarate [cytosol] + 2 H+ [cytosol] + Menaquinol 8 [cytosol]
   Genes: k141_11_27
   MetaNetX MNXR99638

3. Pyruvate,phosphate dikinase., EC 2.7.9.1
   ATP + Phosphate + Pyruvate -> AMP + H+ + Phosphoenolpyruvate + Diphosphate  (cytosol)
   Genes: k141_13_119
   Rhea 10756, 10757; KEGG R00206; MetaNetX MNXR103107

Genes: k141_22_98, k141_11_27, k141_13_119